Glycerolipid metabolism in Planctomyces brasiliensis (strain ATCC 49424 / DSM 5305 / JCM 21570 / NBRC 103401 / IFAM 1448)
Subsystem of Path2Models BMID000000140993, a genome-scale metabolic model of Planctomyces brasiliensis (strain ATCC 49424 / DSM 5305 / JCM 21570 / NBRC 103401 / IFAM 1448). It holds 8 reactions and 12 genes.
The model assigns no subsystems; reactions are grouped by the KEGG pathway of their KEGG reaction, so a group may be only a fragment of its pathway. Arrows are two-way because the pipeline did not curate directions.

1. acyl-CoA:1-acyl-sn-glycerol-3-phosphate 2-O-acyltransferase, EC 2.3.1.51
   a 1,2-diacylglycerol-3-phosphate + CoA <-> 1-acyl-sn-glycerol 3-phosphate + acyl-CoA  (intracellular)
   Genes: Plabr_2801

2. acyl-CoA:sn-glycerol-3-phosphate 1-O-acyltransferase, EC 2.3.1.15
   CoA + 1-acyl-sn-glycerol 3-phosphate <-> acyl-CoA + sn-glycerol 3-phosphate(2-)  (intracellular)
   Genes: Plabr_2509 or Plabr_4548 or MetaCyc_GH5Q_4600_MONOMER

3. ATP:glycerol 3-phosphotransferase, EC 2.7.1.30
   H(+) + sn-glycerol 3-phosphate(2-) + ADP <-> ATP + alditol  (intracellular)
   Genes: Plabr_1635 or MetaCyc_GH5Q_1658_MONOMER

4. sn-glycerol-3-phosphate phosphohydrolase, EC 3.1.3.21
   H2O + sn-glycerol 3-phosphate(2-) <-> alditol + phosphate  (intracellular)
   Genes: Plabr_1635

5. 1-acylglycerol acylhydrolase, EC 3.1.1.23, 3.1.1.79
   H2O + a monoacylglycerol <-> H(+) + fatty acid anion + alditol  (intracellular)
   Genes: MetaCyc_GH5Q_2199_MONOMER

6. ATP:1,2-diacylglycerol 3-phosphotransferase, EC 2.7.1.107
   H(+) + a 1,2-diacylglycerol-3-phosphate + ADP <-> ATP + 1,2-diacyl-sn-glycerol  (intracellular)
   Genes: MetaCyc_GH5Q_1556_MONOMER or MetaCyc_GH5Q_1852_MONOMER or MetaCyc_GH5Q_3607_MONOMER

7. ATP:(R)-glycerate 3-phosphotransferase, EC 2.7.1.31
   H(+) + 3-phospho-D-glycerate + ADP <-> D-glycerate + ATP  (intracellular)
   Genes: MetaCyc_GH5Q_3474_MONOMER

8. D-Glyceraldehyde:NAD+ oxidoreductase, EC 1.2.1.3
   H2O + D-glyceraldehyde + NAD(+) <-> 2 H(+) + NADH(2-) + D-glycerate  (intracellular)
   Genes: MetaCyc_GH5Q_4430_MONOMER

Genes: Plabr_2801, Plabr_2509, Plabr_4548, MetaCyc_GH5Q_4600_MONOMER, Plabr_1635, MetaCyc_GH5Q_1658_MONOMER, MetaCyc_GH5Q_2199_MONOMER, MetaCyc_GH5Q_1556_MONOMER, MetaCyc_GH5Q_1852_MONOMER, MetaCyc_GH5Q_3607_MONOMER, MetaCyc_GH5Q_3474_MONOMER, MetaCyc_GH5Q_4430_MONOMER